One subsystem of Path2Models BMID000000140928, a genome-scale metabolic model of Prochlorococcus marinus (strain NATL2A): 2 reactions and 2 genes.
The model assigns no subsystems; reactions are grouped by the KEGG pathway of their KEGG reaction, so a group may be only a fragment of its pathway. Arrows are two-way because the pipeline did not curate directions.

- 2-oxoglutarate + L-tyrosine zwitterion ⇌ 3-(4-hydroxyphenyl)pyruvate + L-glutamate in the intracellular. L-tyrosine:2-oxoglutarate aminotransferase (EC 2.6.1.1, 2.6.1.5, 2.6.1.57, 2.6.1.9), encoded by PMN2A_0106 or PMN2A_1553.
- H(+) + H2O + dioxygen + L-tyrosine zwitterion ⇌ H(+) + NH4(+) + 3-(4-hydroxyphenyl)pyruvate + hydrogen peroxide in the intracellular. L-Tyrosine:oxygen oxidoreductase (deaminating) (EC 1.4.3.2), encoded by PMN2A_0106 or PMN2A_1553.

Subsystem: Isoquinoline alkaloid biosynthesis